GCA_003086385-draft (mjrimon/Sulfolobus-panGEM): EXC-STARCH-N27
Organism: an organism or community that the file does not name
11 reactions and 2 genes.

- Starch <=> Dextrin in the cytosol. alpha-amylase (EC 3.2.1.1), encoded by PVU68267.1.
- Maltotridecaose-e0 + 6 H2O => D-Glucose + 6 Maltose in the extracellular space. alpha or beta glcosidase (acting on maltotridecaose) (EC 3.2.1.1), encoded by PVU68267.1.
- 3 H2O + Maltooctaose-e0 => 4 Maltose in the extracellular space. alpha or beta glcosidase (acting on maltooctaose) (EC 3.2.1.1), encoded by PVU68267.1.
- 2 H2O + Maltohexaose-e0 => 3 Maltose in the extracellular space. alpha or beta glcosidase (acting on maltohexose) (EC 3.2.1.1), encoded by PVU68267.1.
- 5 H2O + Maltoundecaose-e0 => D-Glucose + 5 Maltose in the extracellular space. alpha or beta glcosidase (acting on maltoundecaose) (EC 3.2.1.1), encoded by PVU68267.1.
- 26 H2O + starch (n=27, 3xalpha1-6, 23xalpha1-4)-e0 => 27 D-Glucose in the extracellular space. gamma-amylase (exo, acting on n=27 starch) (EC 3.2.1.3), encoded by PVU68266.1.
- Maltotridecaose-e0 + 12 H2O => 13 D-Glucose in the extracellular space. gamma-amylase (exo, acting on maltotridecaose) (EC 3.2.1.3), encoded by PVU68266.1.
- 10 H2O + Maltoundecaose-e0 => 11 D-Glucose in the extracellular space. gamma-amylase (exo, acting on Maltoundecaose) (EC 3.2.1.3), encoded by PVU68266.1.
- 7 H2O + Maltooctaose-e0 => 8 D-Glucose in the extracellular space. gamma-amylase (exo, acting on Maltooctaose) (EC 3.2.1.3), encoded by PVU68266.1.
- 5 H2O + Maltohexaose-e0 => 6 D-Glucose in the extracellular space. gamma-amylase (exo, acting on Maltohexaose) (EC 3.2.1.3), encoded by PVU68266.1.
- 18 H2O + starch (n=19, 3xalpha1-6, 15xalpha1-4)-e0 => 19 D-Glucose in the extracellular space. gamma-amylase (exo, acting on n=19 starch) (EC 3.2.1.3), encoded by PVU68266.1.